# Carbon fixation in photosynthetic organisms - Mycobacterium tuberculosis CCDC5079
KEGG pathway mtur00710
Organism: Mycobacterium tuberculosis CCDC5079 (Prokaryotes > Bacteria > Actinomycetota > Mycobacterium)
Genes are placed on KEGG's reference pathway by orthology. The organism may not use every step.
Class: Metabolism > Energy metabolism

[Reductive pentose phosphate cycle (Calvin cycle) (module M00165, partly present)]
Step 1: CO2 + D-Ribulose 1,5-bisphosphate => 3-Phospho-D-glycerate. Reaction R00024. No gene is listed for this step.
Step 2: 3-Phospho-D-glycerate => 3-Phospho-D-glyceroyl phosphate. ATP + 3-Phospho-D-glycerate <=> ADP + 3-Phospho-D-glyceroyl phosphate (R01512, EC 2.7.2.3). Catalysed by phosphoglycerate kinase: pgk (CFBS_1527).
Step 3: 3-Phospho-D-glyceroyl phosphate => D-Glyceraldehyde 3-phosphate. D-Glyceraldehyde 3-phosphate + Orthophosphate + NAD+ <=> 3-Phospho-D-glyceroyl phosphate + NADH + H+ (R01061, EC 1.2.1.12). Catalysed by glyceraldehyde 3-phosphate dehydrogenase (phosphorylating): gap (CFBS_1526).
Step 4: D-Glyceraldehyde 3-phosphate <=> Glycerone phosphate (R01015, EC 5.3.1.1). Catalysed by triosephosphate isomerase (TIM): tpiA (CFBS_1528).
Step 5: D-Glyceraldehyde 3-phosphate + Glycerone phosphate => D-Fructose 1,6-bisphosphate. D-Fructose 1,6-bisphosphate <=> Glycerone phosphate + D-Glyceraldehyde 3-phosphate (R01068, EC 4.1.2.13). Catalysed by fructose-bisphosphate aldolase, class II: fba (CFBS_0379).
Step 6: D-Fructose 1,6-bisphosphate => D-Fructose 6-phosphate. D-Fructose 1,6-bisphosphate + H2O <=> D-Fructose 6-phosphate + Orthophosphate (R00762, EC 3.1.3.11). Catalysed by fructose-1,6-bisphosphatase II: glpX (CFBS_1167).
Step 7: D-Fructose 6-phosphate + D-Glyceraldehyde 3-phosphate <=> D-Erythrose 4-phosphate + D-Xylulose 5-phosphate (R01067, EC 2.2.1.1). Catalysed by transketolase: tkt (CFBS_1543).
Step 8: D-Erythrose 4-phosphate + Glycerone phosphate => Sedoheptulose 1,7-bisphosphate. Sedoheptulose 1,7-bisphosphate <=> Glycerone phosphate + D-Erythrose 4-phosphate (R01829, EC 4.1.2.13). Catalysed by fructose-bisphosphate aldolase, class II: fba.
Step 9: From the product of step 7: D-Erythrose 4-phosphate + D-Fructose 6-phosphate => Sedoheptulose 7-phosphate + D-Glyceraldehyde 3-phosphate. Sedoheptulose 7-phosphate + D-Glyceraldehyde 3-phosphate <=> D-Erythrose 4-phosphate + D-Fructose 6-phosphate (R08575, EC 2.2.1.2). Catalysed by transaldolase: tal (CFBS_1542).
Step 10: From the product of step 8: Sedoheptulose 1,7-bisphosphate => Sedoheptulose 7-phosphate. Reaction R01845. No gene is listed for this step.
Step 11: Sedoheptulose 7-phosphate + D-Glyceraldehyde 3-phosphate <=> D-Ribose 5-phosphate + D-Xylulose 5-phosphate (R01641, EC 2.2.1.1). Catalysed by transketolase: tkt.
Step 12: D-Ribose 5-phosphate <=> D-Ribulose 5-phosphate (R01056, EC 5.3.1.6). Catalysed by ribose 5-phosphate isomerase B: CFBS_2611.
Step 13: From the product of step 11: D-Xylulose 5-phosphate => D-Ribulose 5-phosphate. D-Ribulose 5-phosphate <=> D-Xylulose 5-phosphate (R01529, EC 5.1.3.1). Catalysed by ribulose-phosphate 3-epimerase: rpe (CFBS_1499).
Step 14: D-Ribulose 5-phosphate => D-Ribulose 1,5-bisphosphate. Reaction R01523. No gene is listed for this step.

[Further reactions]
Oxaloacetate => (S)-Malate. (S)-Malate + NAD+ <=> Oxaloacetate + NADH + H+ (R00342, EC 1.1.1.37). Catalysed by malate dehydrogenase: mdh (CFBS_1320).
Pyruvate => Phosphoenolpyruvate. ATP + Pyruvate + Orthophosphate <=> AMP + Phosphoenolpyruvate + Diphosphate (R00206, EC 2.7.9.1). Catalysed by pyruvate, orthophosphate dikinase: ppdK (CFBS_1195).
